Tropane, piperidine and pyridine alkaloid biosynthesis in Lactobacillus brevis (strain ATCC 367 / JCM 1170)
Subsystem of Path2Models BMID000000140614, a genome-scale metabolic model of Lactobacillus brevis (strain ATCC 367 / JCM 1170). It holds 3 reactions and 1 gene.
The model assigns no subsystems; reactions are grouped by the KEGG pathway of their KEGG reaction, so a group may be only a fragment of its pathway. Arrows are two-way because the pipeline did not curate directions.

1. L-Phenylalanine:2-oxoglutarate aminotransferase (MNXR32168_i), EC 2.6.1.1, 2.6.1.24, 2.6.1.42, 2.6.1.5, 2.6.1.57, 2.6.1.58, 2.6.1.60, 2.6.1.7, 2.6.1.9
   2-oxoglutarate + L-phenylalanine <=> keto-phenylpyruvate + L-glutamate  (intracellular)
   Genes: MetaCyc_GJ8S_855_MONOMER

2. (S)-2-Amino-6-oxohexanoate hydro-lyase (spontaneous) (MNXR317_i), EC 1.4.1.18
   H(+) + H2O + L-1-piperideine-6-carboxylate <=> allysine zwitterion  (intracellular)

3. L-Lysine:NAD+ 6-oxidoreductase (deaminating) (MNXR7284_i), EC 1.4.1.18
   H2O + L-lysinium(1+) + NAD(+) <=> H(+) + NADH(2-) + NH4(+) + allysine zwitterion  (intracellular)